Propanoate metabolism - Lactobacillus helveticus KLDS1.8701
KEGG pathway lhd00640
Organism: Lactobacillus helveticus KLDS1.8701 (Prokaryotes > Bacteria > Bacilli > Lactobacillus)
Derived from the reference map by orthology, which does not show that the pathway is active here.
Class: Metabolism > Carbohydrate metabolism

[Reactions]
Propanoyl phosphate <=> Propanoyl-CoA. Propanoyl-CoA + Orthophosphate <=> Propanoyl phosphate + CoA (R00921, EC 2.3.1.8). Catalysed by phosphate acetyltransferase: eutD (HUO_08455).
Propanoate <=> Propanoyl phosphate. ATP + Propanoate <=> ADP + Propanoyl phosphate (R01353, EC 2.7.2.1). Catalysed by acetate kinase: HUO_09635, HUO_08270.
Acetyl-CoA => Malonyl-CoA. ATP + Acetyl-CoA + HCO3- <=> ADP + Orthophosphate + Malonyl-CoA (R00742, EC 6.4.1.2). Catalysed by acetyl-CoA carboxylase, biotin carboxylase subunit: HUO_00070; acetyl-CoA carboxylase carboxyl transferase subunit alpha: HUO_00060; acetyl-CoA carboxylase carboxyl transferase subunit beta: HUO_00065; acetyl-CoA carboxylase biotin carboxyl carrier protein: HUO_00080.
2-Hydroxybutanoic acid <=> 2-Oxobutanoate. 2-Hydroxybutanoic acid + NAD+ <=> 2-Oxobutanoate + NADH + H+ (R01000, EC 1.1.1.27). Catalysed by L-lactate dehydrogenase: HUO_04185, ldh (HUO_02330), HUO_07205.
